# Streptomycin biosynthesis - Streptococcus anginosus C1051
KEGG pathway sang00521
Organism: Streptococcus anginosus C1051 (Prokaryotes > Bacteria > Bacilli > Streptococcus)
Derived from the reference map by orthology, which does not show that the pathway is active here.
Class: Metabolism > Biosynthesis of other secondary metabolites

dTDP-L-Rha biosynthesis, Glc-1P => dTDP-L-Rha (module M00793, complete in this genome)
(1) D-Glucose 1-phosphate => dTDP-glucose. dTTP + D-Glucose 1-phosphate <=> Diphosphate + dTDP-glucose (R02328, EC 2.7.7.24). Catalysed by glucose-1-phosphate thymidylyltransferase: rmlA (SAIN_0655).
(2) dTDP-glucose => dTDP-4-oxo-6-deoxy-D-glucose. dTDP-glucose <=> dTDP-4-oxo-6-deoxy-D-glucose + H2O (R06513, EC 4.2.1.46). Catalysed by dTDP-glucose 4,6-dehydratase: cpsN (SAIN_0657).
(3) dTDP-4-oxo-6-deoxy-D-glucose <=> dTDP-4-dehydro-beta-L-rhamnose (R06514, EC 5.1.3.13). Catalysed by dTDP-4-dehydrorhamnose 3,5-epimerase: cpsM (SAIN_0656).
(4) dTDP-4-dehydro-beta-L-rhamnose => dTDP-L-rhamnose. dTDP-L-rhamnose + NADP+ <=> dTDP-4-dehydro-beta-L-rhamnose + NADPH + H+ (R02777, EC 1.1.1.133). Catalysed by dTDP-4-dehydrorhamnose reductase: rmlD (SAIN_0666).

Further reactions
  D-Glucose 1-phosphate <=> D-Glucose 6-phosphate (R08639, EC 5.4.2.2). Catalysed by phosphoglucomutase: pgm (SAIN_1090), SAIN_1179.
  1D-myo-Inositol 3-phosphate => myo-Inositol. 1D-myo-Inositol 3-phosphate + H2O <=> myo-Inositol + Orthophosphate (R01187, EC 3.1.3.25). Catalysed by myo-inositol-1(or 4)-monophosphatase: suhB (SAIN_1123).
  D-Glucose => D-Glucose 6-phosphate. ATP + D-Glucose <=> ADP + D-Glucose 6-phosphate (R00299, EC 2.7.1.2). Catalysed by glucokinase: glcK (SAIN_1042).

Modules complete in this genome
  dTDP-L-Rha biosynthesis, Glc-1P => dTDP-L-Rha (M00793)
